NT5004 (franciscozorrilla/melanie_screen_GEMs): Murein Recycling
Organism: an organism or community that the file does not name
31 reactions and 16 genes.
The model file names no subsystems; reactions are grouped by the subsystem or pathway that their identifiers have in BiGG, VMH, KEGG or MetaCyc, so a group may be only a fragment of its pathway.

- D-Alanyl-D-alanine + H2O → 2 D-Alanine in the cytosol. D-alanine-D-alanine dipeptidase (EC 3.4.13.22), encoded by NZ_CP040530_1_879.
- L-alanine-D-glutamate ⇌ L-alanine-L-glutamate in the cytosol. L-alanyl-gamma-glutamate epimerase (EC 5.1.1.20), encoded by NZ_CP040530_1_4044.
- L-alanine-L-glutamate + H2O → L-Alanine + L-Glutamate in the cytosol. L-alanyl-gamma-L-glutamate peptidase (EC 3.4.13.18), encoded by NZ_CP040530_1_1942 or NZ_CP040530_1_4352.
- H2O + Two disacharide linked murein units, pentapeptide crosslinked tetrapeptide (A2pm->D-ala) (middle of chain) → Two linked disacharide pentapeptide and tetrapeptide murein units (uncrosslinked, middle of chain) in the periplasm. Murein D,D-endopeptidase (murein5px4p) (periplasm), encoded by NZ_CP040530_1_1066.
- H2O + Three disacharide linked murein units (tetrapeptide crosslinked tetrapeptide (A2pm->D-ala) & tetrapeptide corsslinked tetrapeptide (A2pm->D-ala)) (middle of chain) → Three disacharide linked murein units (tetrapeptide crosslinked tetrapeptide (A2pm->D-ala), one uncrosslinked tetrapaptide) (middle of chain) in the periplasm. Murein D,D-endopeptidase (murein4px4px4p) (periplasm), encoded by NZ_CP040530_1_1066.
- Three disacharide linked murein units (tetrapeptide crosslinked tetrapeptide (A2pm->D-ala), one uncrosslinked tetrapaptide) (middle of chain) → N-Acetyl-D-glucosamine(anhydrous)N-Acetylmuramyl-tetrapeptide + Two disacharide linked murein units, tetrapeptide corsslinked tetrapeptide (A2pm->D-ala) (middle of chain) in the periplasm. Murein lytic transglycosylase (murein4px4p4p) (periplasm), encoded by NZ_CP040530_1_1896 or NZ_CP040530_1_2894.
- N-Acetyl-D-glucosamine(anhydrous)N-Acetylmuramyl-tetrapeptide + H2O → L-alanine-D-glutamate-meso-2,6-diaminoheptanedioate-D-alanine + N-Acetyl-D-glucosamine(anhydrous)N-Acetylmuramic acid in the periplasm. N-Acetyl-D-glucosamine(anhydrous)N-Acetylmuramyl-tetrapeptide amidase (periplasm), encoded by NZ_CP040530_1_4887.
- N-Acetyl-D-glucosamine(anhydrous)N-Acetylmuramic acid [periplasm] + H+ [periplasm] → N-Acetyl-D-glucosamine(anhydrous)N-Acetylmuramic acid [cytosol] + H+ [cytosol]. GlcNAc-anhMurNAc transport in via proton symport (periplasm), encoded by NZ_CP040530_1_1508.
- N-Acetyl-D-glucosamine(anhydrous)N-Acetylmuramic acid + H2O → N-Acetyl-D-glucosamine + 1,6-anhydrous-N-Acetylmuramate in the cytosol. N-Acetyl-D-glucosamine(anhydrous)N-Acetylmuramyl beta -1,4-N-acetylglucosaminidase, no gene assigned.
- N-Acetyl-D-glucosamine + ATP → N-Acetyl-D-glucosamine 6-phosphate + ADP + H+ in the cytosol. N-acetylglucosamine kinase (EC 2.7.1.59), no gene assigned.
- 1,6-anhydrous-N-Acetylmuramate + ATP + H2O → N-acetylmuramate 6-phosphate + ADP + H+ in the cytosol. 1,6-anhydrous-N-Acetylmuramate kinase, no gene assigned.
- N-Acetyl-D-glucosamine(anhydrous)N-Acetylmuramyl-tetrapeptide [periplasm] + H+ [periplasm] → N-Acetyl-D-glucosamine(anhydrous)N-Acetylmuramyl-tetrapeptide [cytosol] + H+ [cytosol]. GlcNAc-anhMurNAc tetrapeptide transport in via proton symport (periplasm), encoded by NZ_CP040530_1_1508.
- N-Acetyl-D-glucosamine(anhydrous)N-Acetylmuramyl-tetrapeptide + H2O → L-alanine-D-glutamate-meso-2,6-diaminoheptanedioate-D-alanine + N-Acetyl-D-glucosamine(anhydrous)N-Acetylmuramic acid in the cytosol. N-Acetyl-D-glucosamine(anhydrous)N-Acetylmuramyl-tetrapeptide amidase, encoded by NZ_CP040530_1_4887.
- L-alanine-D-glutamate-meso-2,6-diaminoheptanedioate-D-alanine + H2O → L-alanine-D-glutamate-meso-2,6-diaminoheptanedioate + D-Alanine in the cytosol. Tetrapeptide L,D-carboxypeptidase, encoded by NZ_CP040530_1_407.
- L-alanine-D-glutamate-meso-2,6-diaminoheptanedioate + ATP + UDP-N-acetylmuramate → ADP + H+ + Phosphate + UDP-N-acetylmuramoyl-L-alanyl-D-gamma-glutamyl-meso-2,6-diaminopimelate in the cytosol. UDP-N-acetylmuramate:L-alanyl-gamma-D-glutamyl-meso-diaminopimelate ligase, no gene assigned.
- L-alanine-D-glutamate-meso-2,6-diaminoheptanedioate-D-alanine + ATP + UDP-N-acetylmuramate → ADP + H+ + Phosphate + UDP-N-acetylmuramoyl-L-alanyl-D-gamma-glutamyl-meso-2,6-diaminopimelate-D-alanine in the cytosol. UDP-N-acetylmuramate:L-alanyl-gamma-D-glutamyl-meso-diaminopimelate-D-alanine ligase, no gene assigned.
- H2O + UDP-N-acetylmuramoyl-L-alanyl-D-gamma-glutamyl-meso-2,6-diaminopimelate-D-alanine → D-Alanine + UDP-N-acetylmuramoyl-L-alanyl-D-gamma-glutamyl-meso-2,6-diaminopimelate in the cytosol. UDP-N-acetylmuramoyl-L-alanyl-D-gamma-glutamyl-meso-2,6-diaminopimelate-D-alanine L,D-carboxypeptidase, encoded by NZ_CP040530_1_407.
- N-Acetyl-D-glucosamine(anhydrous)N-Acetylmuramyl-tetrapeptide + H2O → D-Alanine + N-Acetyl-D-glucosamine(anhydrous)N-Acetylmuramyl-tripeptide in the cytosol. N-Acetyl-D-glucosamine(anhydrous)N-Acetylmuramyl-tetrapeptide L,D-carboxypeptidase, encoded by NZ_CP040530_1_407.
- N-Acetyl-D-glucosamine(anhydrous)N-Acetylmuramyl-tripeptide + H2O → L-alanine-D-glutamate-meso-2,6-diaminoheptanedioate + N-Acetyl-D-glucosamine(anhydrous)N-Acetylmuramic acid in the cytosol. N-Acetyl-D-glucosamine(anhydrous)N-Acetylmuramyl-tripeptide amidase, encoded by NZ_CP040530_1_4887.
- N-Acetyl-D-glucosamine(anhydrous)N-Acetylmuramyl-tetrapeptide + H2O → N-Acetyl-D-glucosamine + 1,6-anhydrous-N-Acetylmuramyl-tetrapeptide in the cytosol. N-Acetyl-D-glucosamine(anhydrous)N-Acetylmuramyl-tetrapeptide beta -1,4-N-acetylglucosaminidase, no gene assigned.
- 1,6-anhydrous-N-Acetylmuramyl-tetrapeptide + H2O → L-alanine-D-glutamate-meso-2,6-diaminoheptanedioate-D-alanine + 1,6-anhydrous-N-Acetylmuramate in the cytosol. Anhydrous-N-Acetylmuramyl-tetrapeptide amidase, encoded by NZ_CP040530_1_4887.
- 1,6-anhydrous-N-Acetylmuramyl-tetrapeptide + H2O → D-Alanine + 1,6-anhydrous-N-Acetylmuramyl-tripeptide in the cytosol. Anhydrous-N-Acetylmuramyl-tetrapeptide L,D-carboxypeptidase, encoded by NZ_CP040530_1_407.
- 1,6-anhydrous-N-Acetylmuramyl-tripeptide + H2O → L-alanine-D-glutamate-meso-2,6-diaminoheptanedioate + 1,6-anhydrous-N-Acetylmuramate in the cytosol. Anhydrous-N-Acetylmuramyl-tripeptide amidase, encoded by NZ_CP040530_1_4887.
- H2O + Two disacharide linked murein units, tetrapeptide corsslinked tetrapeptide (A2pm->D-ala) (middle of chain) → Two linked disacharide tetrapeptide murein units (uncrosslinked, middle of chain) in the periplasm. Murein D,D-endopeptidase (murein4px4p) (periplasm), encoded by NZ_CP040530_1_1066.
- Two linked disacharide tetrapeptide murein units (uncrosslinked, middle of chain) → 2 N-Acetyl-D-glucosamine(anhydrous)N-Acetylmuramyl-tetrapeptide in the periplasm. Murein lytic transglycosylase (murein4p4p) (periplasm), encoded by NZ_CP040530_1_1896 or NZ_CP040530_1_2894.
- H2O + Two disacharide linked murein units, tripeptide crosslinked tripeptide (A2pm->A2pm) (middle of chain) → Two linked disacharide tripeptide murein units (uncrosslinked, middle of chain) in the periplasm. Murein L,D-endopeptidase (murein3px3p) (periplasm), encoded by NZ_CP040530_1_1351 or NZ_CP040530_1_1437 or NZ_CP040530_1_1821 or NZ_CP040530_1_1893 or NZ_CP040530_1_3464 or NZ_CP040530_1_4617.
- Two linked disacharide tripeptide murein units (uncrosslinked, middle of chain) → 2 N-Acetyl-D-glucosamine(anhydrous)N-Acetylmuramyl-tripeptide in the periplasm. Murein lytic transglycosylase (murein3p3p) (periplasm), encoded by NZ_CP040530_1_1896 or NZ_CP040530_1_2894.
- N-Acetyl-D-glucosamine(anhydrous)N-Acetylmuramyl-tripeptide + H2O → L-alanine-D-glutamate-meso-2,6-diaminoheptanedioate + N-Acetyl-D-glucosamine(anhydrous)N-Acetylmuramic acid in the periplasm. N-Acetyl-D-glucosamine(anhydrous)N-Acetylmuramyl-tripeptide amidase (periplasm), encoded by NZ_CP040530_1_4887.
- N-Acetyl-D-glucosamine(anhydrous)N-Acetylmuramyl-tripeptide [periplasm] + H+ [periplasm] → N-Acetyl-D-glucosamine(anhydrous)N-Acetylmuramyl-tripeptide [cytosol] + H+ [cytosol]. GlcNAc-anhMurNAc tripeptide transport in via proton symport (periplasm), encoded by NZ_CP040530_1_1508.
- H2O + Two disacharide linked murein units, pentapeptide corsslinked tripeptide (A2pm->A2pm) (middle of chain) → Two linked disacharide pentapeptide and tripeptide murein units (uncrosslinked, middle of chain) in the periplasm. Murein L,D-endopeptidase (murein5px3p) (periplasm), encoded by NZ_CP040530_1_1351 or NZ_CP040530_1_1437 or NZ_CP040530_1_1821 or NZ_CP040530_1_1893 or NZ_CP040530_1_3464 or NZ_CP040530_1_4617.
- Two linked disacharide tetrapeptide and tripeptide murein units (uncrosslinked, middle of chain) → N-Acetyl-D-glucosamine(anhydrous)N-Acetylmuramyl-tripeptide + N-Acetyl-D-glucosamine(anhydrous)N-Acetylmuramyl-tetrapeptide in the periplasm. Murein lytic transglycosylase (murein4p3p) (periplasm), encoded by NZ_CP040530_1_1896 or NZ_CP040530_1_2894.

Genes: NZ_CP040530_1_407, NZ_CP040530_1_4887, NZ_CP040530_1_1508, NZ_CP040530_1_879, NZ_CP040530_1_4044, NZ_CP040530_1_1942, NZ_CP040530_1_4352, NZ_CP040530_1_1066, NZ_CP040530_1_1351, NZ_CP040530_1_1437, NZ_CP040530_1_1821, NZ_CP040530_1_1893, NZ_CP040530_1_3464, NZ_CP040530_1_4617, NZ_CP040530_1_1896, NZ_CP040530_1_2894